Ochrobactrum_SEED_model (davidarturolr/BCOM4102): Peptidoglycan biosynthesis
Organism: an organism or community that the file does not name
7 reactions and 5 genes.
The model file names no subsystems; reactions are grouped by the subsystem or pathway that their identifiers have in BiGG, VMH, KEGG or MetaCyc, so a group may be only a fragment of its pathway.

1. UDP N acetylmuramoyl L alanyl D glutamate L lysine gamma ligase ADP forming, EC 6.3.2.7
   ATP + L-Lysine + UDP-N-acetylmuramoyl-L-alanyl-D-glutamate <-> ADP + Phosphate + H+ + UDP-N-acetylmuramoyl-L-alanyl-D-glutamyl-L-lysine  (cytosol_0)
   Genes: fig|6666666.757262.peg.2312

2. Undecaprenyl-diphosphate phosphohydrolase, EC 3.6.1.27
   H2O + Bactoprenyl diphosphate -> Phosphate + 2 H+ + Undecaprenylphosphate  (cytosol_0)
   Genes: fig|6666666.757262.peg.2168

3. UDPMurAcoyl L Ala D gamma Glu L Lys D Ala D Ala undecaprenyl phosphate phospho N acetylmuramoyl pentapeptide transferase, EC 2.7.8.13
   Undecaprenylphosphate + UDPMurAc(oyl-L-Ala-D-gamma-Glu-L-Lys-D-Ala-D-Ala) <-> UMP + MurAc(oyl-L-Ala-D-gamma-Glu-L-Lys-D-Ala-D-Ala)-diphospho- undecaprenol  (cytosol_0)
   Genes: fig|6666666.757262.peg.1844

4. UDP N acetylmuramoyl L alanyl gamma D glutamyl meso 2 6 diaminopimeloyl D alanyl D alanine undecaprenyl phosphate phospho N acetylmuramoyl pentapeptide transferase, EC 2.7.8.13
   Undecaprenylphosphate + UDP-N-acetylmuramoyl-L-alanyl-D-glutamyl-6-carboxy-L-lysyl-D-alanyl- D-alanine <-> UMP + Undecaprenyl-diphospho-N-acetylmuramoyl-L-alanyl-D-glutamyl-meso-2-6-diaminopimeloyl-D-alanyl-D-alanine  (cytosol_0)
   Genes: fig|6666666.757262.peg.1844

5. UDP N acetyl D glucosamine undecaprenyl diphospho N acetylmuramoyl L alanyl gamma D glutamyl meso 2 6 diaminopimeloyl D alanyl D alanine 4 beta N acetylglucosaminlytransferase, EC 2.4.1.227
   UDP-N-acetylglucosamine + Undecaprenyl-diphospho-N-acetylmuramoyl-L-alanyl-D-glutamyl-meso-2-6-diaminopimeloyl-D-alanyl-D-alanine <-> UDP + Undecaprenyl-diphospho-N-acetylmuramoyl--N-acetylglucosamine-L-ala-D-glu-meso-2-6-diaminopimeloyl-D-ala-D-ala  (cytosol_0)
   Genes: fig|6666666.757262.peg.1841

6. UDP N acetyl D glucosamine N acetyl alpha D muramyloyl L Ala gamma D Glu L Lys D Ala D Ala diphosphoundecaprenol 4 beta N acetylglucosaminlytransferase, EC 2.4.1.227
   UDP-N-acetylglucosamine + MurAc(oyl-L-Ala-D-gamma-Glu-L-Lys-D-Ala-D-Ala)-diphospho- undecaprenol <-> UDP + Undecaprenyl-diphospho-N-acetylmuramoyl-(N-acetylglucosamine)-L-alanyl-gamma-D-glutamyl-L-lysyl-D-alanyl-D-alanine  (cytosol_0)
   Genes: fig|6666666.757262.peg.1841

7. Undecaprenyl diphospho N acetylmuramoyl N acetylglucosamine L alanyl gamma D glutamyl L lysyl D alanyl D alanine ammonia ligase ADP forming, EC 6.3.5.-
   ATP + NH3 + Undecaprenyl-diphospho-N-acetylmuramoyl-(N-acetylglucosamine)-L-alanyl-gamma-D-glutamyl-L-lysyl-D-alanyl-D-alanine -> ADP + Phosphate + H+ + Undecaprenyl-diphospho-N-acetylmuramoyl-(N-acetylglucosamine)-L-alanyl-D-isoglutaminyl-L-lysyl-D-alanyl-D-alanine  (cytosol_0)
   Genes: fig|6666666.757262.peg.1512

Genes: fig|6666666.757262.peg.1841, fig|6666666.757262.peg.1844, fig|6666666.757262.peg.2312, fig|6666666.757262.peg.1512, fig|6666666.757262.peg.2168